# Base excision repair - Yersinia enterocolitica WA
KEGG pathway yew03410
Organism: Yersinia enterocolitica WA (Prokaryotes > Bacteria > Enterobacteria > Yersinia)
Genes are placed on KEGG's reference pathway by orthology. The organism may not use every step.
Class: Genetic Information Processing > Replication and repair

[Genes]
- nth (CH47_1424): endonuclease III [K10773; EC 3.2.2.-, 4.2.99.18]
- ung (CH47_418): uracil-DNA glycosylase [K03648; EC 3.2.2.27]
- mutY (CH47_109): A/G-specific adenine glycosylase [K03575; EC 3.2.2.31]
- mutM (CH47_3430): formamidopyrimidine-DNA glycosylase [K10563; EC 3.2.2.23, 4.2.99.18]
- CH47_1876: hhH-GPD superbase excision DNA repair family protein [K01247; EC 3.2.2.21]
- tag (CH47_3576): DNA-3-methyladenine glycosylase I family protein [K01246; EC 3.2.2.20]
- xth (CH47_1681): exodeoxyribonuclease III [K01142; EC 3.1.11.2]
- CH47_872: apurinic endonuclease family protein [K01151; EC 3.1.21.2]
- polA (CH47_3486): DNA polymerase I [K02335; EC 2.7.7.7]
- recJ (CH47_173): single-stranded-DNA-specific exonuclease RecJ [K07462; EC 3.1.-.-]
- CH47_3460: NAD-dependent DNA ligase adenylation domain protein [K01972; EC 6.5.1.2]
- ligA (CH47_607): DNA ligase, NAD-dependent [K01972; EC 6.5.1.2]
